One subsystem of MEint14260_SEED_model (celawson87/reverseEcology), a genome-scale metabolic model of an organism or community that the file does not name: 13 reactions and 11 genes.
The model file names no subsystems; reactions are grouped by the subsystem or pathway that their identifiers have in BiGG, VMH, KEGG or MetaCyc, so a group may be only a fragment of its pathway.

1. Phosphoenolpyruvate:D-erythrose-4-phosphate, EC 2.5.1.54
   D-Erythrose4-phosphate + H2O + Phosphoenolpyruvate → DAHP + H+ + Phosphate  (cytosol_0)
   Genes: unknown genes and kb|g.261655.CDS.857

2. 2-Dehydro-3-deoxy-D-arabino-heptonate 7-phosphate phosphate-lyase, EC 4.6.1.3
   DAHP → H+ + 5-Dehydroquinate + Phosphate  (cytosol_0)
   Genes: kb|g.261655.CDS.1311

3. 3-Dehydroquinate hydro-lyase, EC 4.2.1.10
   5-Dehydroquinate → H2O + 3-Dehydroshikimate  (cytosol_0)
   Genes: kb|g.261655.CDS.1310

4. Shikimate:NADP+ 5-oxidoreductase, EC 1.1.1.25
   NADP + Shikimate ⇌ H+ + 3-Dehydroshikimate + NADPH  (cytosol_0)
   Genes: kb|g.261655.CDS.1314

5. Phosphoenolpyruvate:3-phosphoshikimate, EC 2.5.1.19
   3-phosphoshikimate + Phosphoenolpyruvate ⇌ 5-O--1-Carboxyvinyl-3-phosphoshikimate + H+ + Phosphate  (cytosol_0)
   Genes: kb|g.261655.CDS.255

6. 5-O-(1-Carboxyvinyl)-3-phosphoshikimate phosphate-lyase, EC 4.2.3.5
   5-O--1-Carboxyvinyl-3-phosphoshikimate → H+ + Phosphate + Chorismate  (cytosol_0)
   Genes: kb|g.261655.CDS.1313

7. Chorismate pyruvate-lyase (amino-accepting), EC 4.1.3.27
   NH3 + Chorismate → H+ + Pyruvate + H2O + Anthranilate  (cytosol_0)
   Genes: unknown gene and kb|g.261655.CDS.1109

8. N-(5-Phospho-D-ribosyl)anthranilate:pyrophosphate, EC 2.4.2.18
   Anthranilate + PRPP → N-5-phosphoribosyl-anthranilate + PPi  (cytosol_0)
   Genes: kb|g.261655.CDS.1240

9. N-(5-Phospho-beta-D-ribosyl)anthranilate ketol-isomerase, EC 5.3.1.24
   N-5-phosphoribosyl-anthranilate ⇌ 1-(2-carboxyphenylamino)-1-deoxyribulose 5-phosphate  (cytosol_0)
   Genes: kb|g.261655.CDS.1470

10. 1-(2-Carboxyphenylamino)-1-deoxy-D-ribulose-5-phosphate, EC 4.1.1.48
   H+ + 1-(2-carboxyphenylamino)-1-deoxyribulose 5-phosphate → Indoleglycerol phosphate + H2O + CO2  (cytosol_0)
   Genes: kb|g.261655.CDS.1469

11. (1S,2R)-1-C-(indol-3-yl)glycerol 3-phosphate, EC 4.2.1.20
   Indoleglycerol phosphate ⇌ Glyceraldehyde3-phosphate + indol  (cytosol_0)
   Genes: kb|g.261655.CDS.606 and unknown gene

12. L-Serine hydro-lyase (adding indoleglycerol-phosphate), EC 4.2.1.20
   indol + L-Serine → L-Tryptophan + H2O  (cytosol_0)
   Genes: kb|g.261655.CDS.606 and unknown gene

13. Chorismate pyruvate-lyase (amino-accepting), EC 4.1.3.27
   L-Glutamine + Chorismate → H+ + Pyruvate + L-Glutamate + Anthranilate  (cytosol_0)
   Genes: unknown gene and kb|g.261655.CDS.1109

Subsystem: Phenylalanine, tyrosine and tryptophan biosynthesis